One subsystem of bin69.mdl (vicru93/Community-scale-metabolic-modelling-in-AD), a genome-scale metabolic model of an organism or community that the file does not name: 17 reactions and 24 genes.
The model file names no subsystems; reactions are grouped by the subsystem or pathway that their identifiers have in BiGG, VMH, KEGG or MetaCyc, so a group may be only a fragment of its pathway.

- Acetyl-CoA + L-Serine => CoA + O-Acetyl-L-serine in the cytosol. acetyl-CoA:L-serine O-acetyltransferase (EC 2.3.1.30), encoded by bin69.fa_assembly.RAST.CDS.564_mRNA and bin69.fa_assembly.RAST.CDS.564.
- H2S + O-Acetyl-L-serine => Acetate + L-Cysteine in the cytosol. O3-acetyl-L-serine:hydrogen-sulfide 2-amino-2-carboxyethyltransferase (EC 2.5.1.47, 2.5.1.65), encoded by bin69.fa_assembly.RAST.CDS.756_mRNA and bin69.fa_assembly.RAST.CDS.756.
- 2-Oxoglutarate + L-Cysteine <=> L-Glutamate + Mercaptopyruvate in the cytosol. L-Cysteine:2-oxoglutarate aminotransferase (EC 2.6.1.3, 2.6.1.1), encoded by bin69.fa_assembly.RAST.CDS.255 and bin69.fa_assembly.RAST.CDS.255_mRNA and bin69.fa_assembly.RAST.CDS.1398_mRNA and bin69.fa_assembly.RAST.CDS.6 and bin69.fa_assembly.RAST.CDS.6_mRNA and bin69.fa_assembly.RAST.CDS.1398.
- 2-Oxoglutarate + L-Cysteate <=> L-Glutamate + 3-Sulfopyruvate in the cytosol. L-Cysteate:2-oxoglutarate aminotransferase (EC 2.6.1.1), encoded by bin69.fa_assembly.RAST.CDS.255 and bin69.fa_assembly.RAST.CDS.255_mRNA and bin69.fa_assembly.RAST.CDS.1398_mRNA and bin69.fa_assembly.RAST.CDS.6 and bin69.fa_assembly.RAST.CDS.6_mRNA and bin69.fa_assembly.RAST.CDS.1398.
- L-Cysteine + O-Succinyl-L-homoserine => Succinate + H+ + (2R)-2-azaniumyl-4-{[(2R)-2-azaniumyl-2-carboxylatoethyl]sulfanyl}butanoate in the cytosol. O-Succinyl-L-homoserine succinate-lyase (adding cysteine) (EC 2.5.1.48, 4.2.99.9), encoded by bin69.fa_assembly.RAST.CDS.754 and bin69.fa_assembly.RAST.CDS.992.
- H2S + O-Acetyl-L-homoserine => Acetate + Homocysteine in the cytosol. O-acetyl-L-homoserine:hydrogen sulfide S-(3-amino-3-carboxypropyl)transferase (EC 4.2.99.10, 2.5.1.49), encoded by bin69.fa_assembly.RAST.CDS.754 and bin69.fa_assembly.RAST.CDS.992.
- Homocysteine + 5-Methyltetrahydropteroyltri-L-glutamate <=> L-Methionine + Tetrahydropteroyltri-L-glutamate in the cytosol. 5-Methyltetrahydropteroyltri-L-glutamate:L-homocysteine S-methyltransferase (EC 2.1.1.14), encoded by bin69.fa_assembly.RAST.CDS.1477 and bin69.fa_assembly.RAST.CDS.1477_mRNA.
- H2O + ATP + L-Methionine => Phosphate + PPi + S-Adenosyl-L-methionine + H+ in the cytosol. ATP:L-methionine S-adenosyltransferase (EC 2.5.1.6), encoded by bin69.fa_assembly.RAST.CDS.1536 and bin69.fa_assembly.RAST.CDS.1536_mRNA.
- S-Adenosyl-L-methionine + H+ => CO2 + S-Adenosylmethioninamine in the cytosol. S-adenosyl-L-methionine carboxy-lyase [(5-deoxy-5-adenosyl)(3-aminopropyl)methylsulfonium-forming] (EC 4.1.1.50), no gene assigned.
- S-Adenosylmethioninamine + Putrescine => H+ + 5-Methylthioadenosine + Spermidine in the cytosol. S-Adenosylmethioninamine:putrescine 3-aminopropyltransferase (EC 2.5.1.16), no gene assigned.
- 5-Methylthioadenosine + H2O => 5-Methylthio-D-ribose + Adenine in the cytosol. Methylthioadenosine methylthioribohydrolase (EC 3.2.2.16, 3.2.2.9), no gene assigned.
- H2O + L-Methionine + trdox <=> L-Methionine S-oxide + trdrd in the cytosol. L-methionine:oxidized-thioredoxin S-oxidoreductase (EC 1.8.4.13, 1.8.4.14), encoded by bin69.fa_assembly.RAST.CDS.362_mRNA and bin69.fa_assembly.RAST.CDS.362.
- H2S2O3 + O-Acetyl-L-homoserine + trdrd => Acetate + H+ + Sulfite + Homocysteine + trdox in the cytosol. O-acetyl-L-homoserine acetate-lyase (L-homocysteine forming), encoded by bin69.fa_assembly.RAST.CDS.754 and bin69.fa_assembly.RAST.CDS.992.
- Homocysteine + 5-Methyltetrahydrofolate <=> L-Methionine + Tetrahydrofolate in the cytosol. 5-Methyltetrahydrofolate:L-homocysteine S-methyltransferase (EC 2.1.1.13), encoded by bin69.fa_assembly.RAST.CDS.694_mRNA and bin69.fa_assembly.RAST.CDS.694 and bin69.fa_assembly.RAST.CDS.1949_mRNA and bin69.fa_assembly.RAST.CDS.1949.
- Succinyl-CoA + L-Homoserine => CoA + O-Succinyl-L-homoserine in the cytosol. Succinyl-CoA:L-homoserine O-succinyltransferase (EC 2.3.1.46), encoded by bin69.fa_assembly.RAST.CDS.1663 and bin69.fa_assembly.RAST.CDS.1663_mRNA.
- H2S + O-Succinyl-L-homoserine => Succinate + Homocysteine in the cytosol. O4-succinyl-L-homoserine:hydrogen sulfide S-(3-amino-3-carboxypropyl)transferase (EC 2.5.1.-, 2.5.1.48), encoded by bin69.fa_assembly.RAST.CDS.754 and bin69.fa_assembly.RAST.CDS.992.
- H2O + S-Adenosyl-homocysteine => Homocysteine + Adenosine in the cytosol. S-Adenosyl-L-homocysteine hydrolase (EC 3.3.1.1), no gene assigned.

Subsystem: Cysteine and methionine metabolism